menaquinol-7 biosynthesis in an organism or community that the file does not name
Subsystem of PC (cumbof/muODE), a genome-scale metabolic model of an organism or community that the file does not name. It holds 3 reactions and 1 gene.

1. rxn04674, EC 2.1.1.163
   S-Adenosyl-L-methionine + Demethylphylloquinone => H+ + S-Adenosyl-homocysteine + Vitamin K1  (cytosol)
   Genes: CP102288_1_1533

2. S-adenosylmethione:2-demthylmenaquinole methyltransferase (menaquinone 8), EC 2.1.1.163
   S-Adenosyl-L-methionine + 2-Demethylmenaquinol 8 => H+ + S-Adenosyl-homocysteine + Menaquinol 8  (cytosol)
   Genes: CP102288_1_1533

3. RXN-9220, EC 2.1.1.163
   S-Adenosyl-L-methionine + 2-[(2E,6E,10E,14E,18E)-3,7,11,15,19,23-hexamethyltetracosa-2,6,10,14,18,22-hexaen-1-yl]naphthalene-1,4-diol => H+ + S-Adenosyl-homocysteine + Menaquinol6  (cytosol)
   Genes: CP102288_1_1533